One subsystem of Ruminococcus (TobyL98/RP2_gutFBA), a genome-scale metabolic model of Mediterraneibacter gnavus ATCC 29149: 5 reactions and 8 genes.

1. oxaloacetate decarboxylase, EC 1.1.1.38, 1.1.1.40, 4.1.1.3
   H+ + Oxaloacetate → CO2 + pyruvate  (cytosol)
   Genes: 411470.6.peg.275 and 411470.6.peg.276 and 411470.6.peg.277

2. D-Glyceraldehyde:NAD+ oxidoreductase Glycerolipid metabolism EC:1.2.1.3
   H2O + NAD+ + D-Glyceraldehyde ⇌ 2 H+ + NADH + D-glycerate  (cytosol)
   Genes: 411470.6.peg.1312 or 411470.6.peg.3340

3. ATP:(R)-glycerate 3-phosphotransferase Glycine, serine and threonine metabolism EC:2.7.1.31
   ATP + D-glycerate → H+ + ADP + 3-Phospho-D-glycerate  (cytosol)
   Genes: 411470.6.peg.3419 and 411470.6.peg.3420

4. Isocitrate:NADP+ oxidoreductase (decarboxylating) Citrate cycle (TCA cycle) EC:1.1.1.42
   NADP+ + Isocitrate ⇌ H+ + NADPH + oxalatosuccinate(3-)  (cytosol)
   Genes: 411470.6.peg.490

5. Oxalosuccinate:NADP+ oxidoreductase (decarboxylating) Citrate cycle (TCA cycle) EC:1.1.1.42
   H+ + oxalatosuccinate(3-) → 2-Oxoglutarate + CO2  (cytosol)
   Genes: 411470.6.peg.490

Genes: 411470.6.peg.275, 411470.6.peg.276, 411470.6.peg.277, 411470.6.peg.490, 411470.6.peg.3419, 411470.6.peg.3420, 411470.6.peg.1312, 411470.6.peg.3340

Subsystem: Unassigned